Transport, Outer Membrane Porin in an organism or community that the file does not name
Subsystem of SRR9222409.asm1 (Gibbons-Lab/2021_microbiome_course_data), a genome-scale metabolic model of an organism or community that the file does not name. It holds 86 reactions and 7 genes.
The model file names no subsystems; reactions are grouped by the subsystem or pathway that their identifiers have in BiGG, VMH, KEGG or MetaCyc, so a group may be only a fragment of its pathway.

reaction | equation | compartment | EC | gene rule | PMID
3AMP transport via diffusion (extracellular to periplasm) | 3 AMP [extracellular space] <-> 3 AMP [periplasm] | several | - | - | -
3CMP transport via diffusion (extracellular to periplasm) | 3 CMP [extracellular space] <-> 3 CMP [periplasm] | several | - | - | -
3GMP transport via diffusion (extracellular to periplasm) | Guanosine 3 phosphate [extracellular space] <-> Guanosine 3 phosphate [periplasm] | several | - | - | -
3UMP transport via diffusion (extracellular to periplasm) | 3 UMP [extracellular space] <-> 3 UMP [periplasm] | several | - | - | -
5-Dehydro-D-gluconate transport via diffusion (extracellular to periplasm) | 5-Dehydro-D-gluconate [extracellular space] <-> 5-Dehydro-D-gluconate [periplasm] | several | - | - | -
4-aminobutyrate transport via diffusion (extracellular to periplasm) | 4-Aminobutanoate [extracellular space] <-> 4-Aminobutanoate [periplasm] | several | - | - | -
N-acetyl-D-glucosamine 1-phosphate transport via diffusion (extracellular to periplasm) | N-Acetyl-D-glucosamine 1-phosphate [extracellular space] <-> N-Acetyl-D-glucosamine 1-phosphate [periplasm] | several | - | - | -
Adenine transport via diffusion (extracellular to periplasm) | Adenine [extracellular space] <-> Adenine [periplasm] | several | - | - | -
AEP transport via diffusion extracellular to periplasm | 2-Aminoethylphosphonate [extracellular space] <-> 2-Aminoethylphosphonate [periplasm] | several | - | - | -
L-alanine transport via diffusion (extracellular to periplasm) | L-Alanine [extracellular space] <-> L-Alanine [periplasm] | several | - | - | -
GlcNAc-anhMurNAc transport via diffusion (extracellular to periplasm) | N-Acetyl-D-glucosamine(anhydrous)N-Acetylmuramic acid [extracellular space] <-> N-Acetyl-D-glucosamine(anhydrous)N-Acetylmuramic acid [periplasm] | several | - | - | -
L-arginine transport via diffusion (extracellular to periplasm) | L-Arginine [extracellular space] <-> L-Arginine [periplasm] | several | - | - | -
L-asparagine transport via diffusion (extracellular to periplasm) | L-Asparagine [extracellular space] <-> L-Asparagine [periplasm] | several | - | - | -
Arsenite transport via diffusion (extracellular to periplasm) | Arsenite [extracellular space] <-> Arsenite [periplasm] | several | - | - | -
Cadmium (Cd+2) transport via diffusion (extracellular to periplasm) | Cadmium [extracellular space] <-> Cadmium [periplasm] | several | - | - | -
Choline transport via diffusion (extracellular to periplasm) | Choline [extracellular space] <-> Choline [periplasm] | several | - | - | -
Cellobiose transport transport via diffusion extracellular to periplasm | Cellobiose [extracellular space] <-> Cellobiose [periplasm] | several | - | - | -
Chloride (Cl-1) transport via diffusion (extracellular to periplasm) | Chloride [extracellular space] <-> Chloride [periplasm] | several | - | - | -
Chloramphenicol transport via diffusion (extracellular to periplasm) | Chloramphenicol [extracellular space] <-> Chloramphenicol [periplasm] | several | - | - | -
CO2 transport via diffusion (extracellular to periplasm) | CO2 [extracellular space] <-> CO2 [periplasm] | several | - | none (spontaneous) | -
L-carnitine transport via diffusion (extracellular to periplasm) | L-Carnitine [extracellular space] <-> L-Carnitine [periplasm] | several | - | - | -
1,5-Diaminopentane transport via diffusion (extracellular to periplasm) | 1,5-Diaminopentane [extracellular space] <-> 1,5-Diaminopentane [periplasm] | several | - | - | -
Decanoate transport via diffusion (extracellular to periplasm) | Decanoate (n-C10:0) [extracellular space] <-> Decanoate (n-C10:0) [periplasm] | several | - | - | -
Doxorubicin transport via diffusion (extracellular to periplasm) | Doxorubicin [extracellular space] <-> Doxorubicin [periplasm] | several | - | - | -
Deoxyribose transport via diffusion extracellular to periplasm | Deoxyribose [extracellular space] <-> Deoxyribose [periplasm] | several | - | - | -
Iron (II) transport via diffusion (extracellular to periplasm) | Fe2+ [extracellular space] <-> Fe2+ [periplasm] | several | - | k141_18_19 | -
D-fructuronate transport via diffusion (extracellular) | D-Fructuronate [extracellular space] <-> D-Fructuronate [periplasm] | several | - | - | -
D-fructose transport via diffusion (extracellular to periplasm) | D-Fructose [extracellular space] <-> D-Fructose [periplasm] | several | - | - | -
L-fucose transport via diffusion (extracellular to periplasm) | L-Fucose [extracellular space] <-> L-Fucose [periplasm] | several | - | - | -
Fusidic acid transport via diffusion (extracellular to periplasm) | Fusidic acid [extracellular space] <-> Fusidic acid [periplasm] | several | - | - | -
D-glucose 1-phosphate transport via diffusion | D-Glucose 1-phosphate [extracellular space] <-> D-Glucose 1-phosphate [periplasm] | several | - | - | -
D-galactose transport via diffusion (extracellular to periplasm) | D-Galactose [extracellular space] <-> D-Galactose [periplasm] | several | - | - | -
D-glucuronat transport via diffusion (extracellular to periplasm) | D-Glucuronate [extracellular space] <-> D-Glucuronate [periplasm] | several | - | - | -
L-glutamine transport via diffusion (extracellular to periplasm) | L-Glutamine [extracellular space] <-> L-Glutamine [periplasm] | several | - | - | -
Glycine betaine transport via diffusion (extracellular to periplasm) | Glycine betaine [extracellular space] <-> Glycine betaine [periplasm] | several | - | - | -
Glycerol-2-phosphate transport via diffusion (extracellular to periplasm) | Glycerol 2-phosphate [extracellular space] <-> Glycerol 2-phosphate [periplasm] | several | - | - | -
Glycine transport via diffusion (extracellular to periplasm) | Glycine [extracellular space] <-> Glycine [periplasm] | several | - | - | -
Guanosine transport via diffusion (extracellular to periplasm) | Guanosine [extracellular space] <-> Guanosine [periplasm] | several | - | - | -
Hydrogen peroxide transport via diffusion (external) | Hydrogen peroxide [extracellular space] <-> Hydrogen peroxide [periplasm] | several | - | none (spontaneous) | -
H2O transport via diffusion (extracellular to periplasm) | H2O [extracellular space] <-> H2O [periplasm] | several | - | k141_93_123 (can also be spontaneous) | -
H2s transport via diffusion (extracellular to periplasm) | Hydrogen sulfide [extracellular space] <-> Hydrogen sulfide [periplasm] | several | - | - | -
Hydrogen transport via diffusion (extracellular to periplasm) | Hydrogen [extracellular space] <-> Hydrogen [periplasm] | several | - | k141_24_57 and k141_24_59 and k141_75_56 | -
L-histidine transport via diffusion (extracellular to periplasm) | L-Histidine [extracellular space] <-> L-Histidine [periplasm] | several | - | - | -
Hexanoate transport via diffusion (extracellular to periplasm) | Hexanoate (n-C6:0) [extracellular space] <-> Hexanoate (n-C6:0) [periplasm] | several | - | - | -
L-idonate transport via diffusion (extracellular to periplasm) | L-Idonate [extracellular space] <-> L-Idonate [periplasm] | several | - | - | -
L-isoleucine transport via diffusion (extracellular to periplasm) | L-Isoleucine [extracellular space] <-> L-Isoleucine [periplasm] | several | - | - | -
Indole transport via diffusion (extracellular to periplasm) | Indole [extracellular space] <-> Indole [periplasm] | several | - | - | -
L-alanyl-L-glutamate transport via diffusion (extracellular to periplasm) | L-alanine-L-glutamate [extracellular space] <-> L-alanine-L-glutamate [periplasm] | several | - | - | -
Lactose transport via diffusion (extracellular to periplasm) | Lactose [extracellular space] <-> Lactose [periplasm] | several | - | - | -
L-leucine transport via diffusion (extracellular to periplasm) | L-Leucine [extracellular space] <-> L-Leucine [periplasm] | several | - | - | -
L-Lyxose transport via diffusion (extracellular to periplasm) | L-Lyxose [extracellular space] <-> L-Lyxose [periplasm] | several | - | - | -
Malate transport via diffusion (extracellular to periplasm) | L-Malate [extracellular space] <-> L-Malate [periplasm] | several | - | - | -
D-mannose transport via diffusion (extracellular to periplasm) | D-Mannose [extracellular space] <-> D-Mannose [periplasm] | several | - | - | -
Methanol transport via diffusion (extracellular to periplasm) | Methanol [extracellular space] <-> Methanol [periplasm] | several | - | none (spontaneous) | -
L-methionine transport via diffusion (extracellular to periplasm) | L-Methionine [extracellular space] <-> L-Methionine [periplasm] | several | - | - | -
Magnesium (Mg+2) transport via diffusion (extracellular to periplasm) | Magnesium [extracellular space] <-> Magnesium [periplasm] | several | - | k141_24_247 | -
Ammonia transport via diffusion (extracellular to periplasm) | Ammonium [extracellular space] <-> Ammonium [periplasm] | several | - | none (spontaneous) | -
NMN transport via diffusion (extracellular to periplasm) | NMN [extracellular space] <-> NMN [periplasm] | several | - | - | -
Nitrite transport via diffusion (extracellular to periplasm) | Nitrite [extracellular space] <-> Nitrite [periplasm] | several | - | - | -
Nitrate transport via diffusion (extracellular to periplasm) | Nitrate [extracellular space] <-> Nitrate [periplasm] | several | - | - | -
Oxygen transport via diffusion (extracellular to periplasm) | O2 [extracellular space] <-> O2 [periplasm] | several | - | none (spontaneous) | -
Octanoate transport via diffusion (extracellular to periplasm) | Octanoate (n-C8:0) [extracellular space] <-> Octanoate (n-C8:0) [periplasm] | several | - | - | -
Ornithine transport via diffusion (extracellular to periplasm) | Ornithine [extracellular space] <-> Ornithine [periplasm] | several | - | - | -
Phenethylacetaldehyde transport via diffusion (extracellular to periplasm) | Phenylacetaldehyde [extracellular space] <-> Phenylacetaldehyde [periplasm] | several | - | - | -
Phenethylamine transport via diffusion (extracellular to periplasm) | Phenethylamine [extracellular space] <-> Phenethylamine [periplasm] | several | - | - | -
L-Prolinylglycine transport via diffusion (extracellular to periplasm) | L-Prolinylglycine [extracellular space] <-> L-Prolinylglycine [periplasm] | several | - | - | -
L-proline transport via diffusion (extracellular to periplasm) | L-Proline [extracellular space] <-> L-Proline [periplasm] | several | - | - | -
Phospho-L-serine transport via diffusion (extracellular to periplasm) | O-Phospho-L-serine [extracellular space] <-> O-Phospho-L-serine [periplasm] | several | - | - | -
Putrescine transport via diffusion (extracellular to periplasm) | Putrescine [extracellular space] <-> Putrescine [periplasm] | several | - | - | -
Ribose 5-phosphate transport via diffusion (extracellular to periplasm) | Alpha-D-Ribose 5-phosphate [extracellular space] <-> Alpha-D-Ribose 5-phosphate [periplasm] | several | - | - | -
L-rhamnose transport via diffusion (extracellular to periplasm) | L-Rhamnose [extracellular space] <-> L-Rhamnose [periplasm] | several | - | - | -
Selenate transport via diffusion (extracellular to periplasm) | Selenate [extracellular space] <-> Selenate [periplasm] | several | - | - | -
Selenite transport via diffusion (extracellular to periplasm) | Selenite [extracellular space] <-> Selenite [periplasm] | several | - | - | -
Sulfite transport via diffusion (extracellular to periplasm) | Sulfite [extracellular space] <-> Sulfite [periplasm] | several | - | - | -
Sulfate transport via diffusion (extracellular to periplasm) | Sulfate [extracellular space] <-> Sulfate [periplasm] | several | - | k141_26_178 | -
Sucrose transport transport via diffusion (extracellular to periplasm) | Sucrose [extracellular space] <-> Sucrose [periplasm] | several | - | - | -
Thymidine transport via diffusion (extracellular to periplasm) | Thymidine [extracellular space] <-> Thymidine [periplasm] | several | - | - | -
Phospho-L-threonine transport via diffusion (extracellular to periplasm) | L-Threonine O-3-phosphate [extracellular space] <-> L-Threonine O-3-phosphate [periplasm] | several | - | - | -
Trehalose transport via diffusion (extracellular to periplasm) | Trehalose [extracellular space] <-> Trehalose [periplasm] | several | - | - | -
Thiosulfate transport via diffusion (extracellular to periplasm) | Thiosulfate [extracellular space] <-> Thiosulfate [periplasm] | several | - | - | -
Tetracycline transport via diffusion (extracellular to periplasm) | Tetracycline [extracellular space] <-> Tetracycline [periplasm] | several | - | - | -
UMP transport via diffusion (extracellular to periplasm) | UMP [extracellular space] <-> UMP [periplasm] | several | - | - | -
Uracil transport via diffusion (extracellular to periplasm) | Uracil [extracellular space] <-> Uracil [periplasm] | several | - | - | -
L-valine transport via diffusion (extracellular to periplasm) | L-Valine [extracellular space] <-> L-Valine [periplasm] | several | - | - | -
Xanthine transport via diffusion (extracellular to periplasm) | Xanthine [extracellular space] <-> Xanthine [periplasm] | several | - | - | -
D-xylose transport via diffusion (extracellular to periplasm) | D-Xylose [extracellular space] <-> D-Xylose [periplasm] | several | - | - | -